One subsystem of ecModel (SysBioChalmers/EnzymeConstrained_humanModels), a genome-scale metabolic model of Homo sapiens: 2170 reactions and 201 genes (part 1 of 11).

- H+ + leukotriene E4 + NADPH + O2 → 20-hydroxy-LTE4 + H2O + NADP+ in the peroxisome. HMR_1287 (EC 1.14.13.34), no gene assigned.
- 20-hydroxy-LTE4 + NAD+ → pmet_HMR_1288 in the peroxisome. (arm), encoded by ADHFE1 or ADH6 or ADH1A or ADH7 or ADH1B or ADH5 or ADH4 or ADH1C.
- 0.0064977 prot_Q8IWW8 [extracellular] + pmet_HMR_1288 [peroxisome] → 20-oxo-LTE4 [peroxisome] + H+ [peroxisome] + NADH [peroxisome]. (No1), encoded by ADHFE1.
- 20-oxo-LTE4 + H2O + NAD+ → pmet_HMR_1289 in the peroxisome. (arm), encoded by ALDH3A2 or ALDH2 or ALDH1B1 or ALDH9A1 or ALDH7A1.
- 7.9365e-05 prot_P51648 [extracellular] + pmet_HMR_1289 [peroxisome] → 20-COOH-LTE4 [peroxisome] + 2 H+ [peroxisome] + NADH [peroxisome]. (No1), encoded by ALDH3A2.
- 20-COOH-LTE4 + ATP + CoA → pmet_HMR_1290_REV in the peroxisome. (reversible) (arm), encoded by ACSL4 or ACSBG1 or ACSL3 or ACSBG2 or SLC27A2 or ACSL1 or ACSL6 or ACSL5 or MEIKIN.
- 0.0095785 prot_O60488 [extracellular] + pmet_HMR_1290_REV [peroxisome] → 20-COOH-LTE4-CoA [peroxisome] + AMP [peroxisome] + PPi [peroxisome]. (reversible) (No1), encoded by ACSL4.
- 20-COOH-LTE4-CoA + AMP + PPi → pmet_HMR_1290 in the peroxisome. (arm), encoded by ACSL4 or ACSBG1 or ACSL3 or ACSBG2 or SLC27A2 or ACSL1 or ACSL6 or ACSL5 or MEIKIN.
- 0.00023148 prot_O60488 [extracellular] + pmet_HMR_1290 [peroxisome] → 20-COOH-LTE4 [peroxisome] + ATP [peroxisome] + CoA [peroxisome]. (No1), encoded by ACSL4.
- 0.00023148 prot_Q96GR2 [extracellular] + pmet_HMR_1290 [peroxisome] → 20-COOH-LTE4 [peroxisome] + ATP [peroxisome] + CoA [peroxisome]. (No2), encoded by ACSBG1.
- 0.00023148 prot_O95573 [extracellular] + pmet_HMR_1290 [peroxisome] → 20-COOH-LTE4 [peroxisome] + ATP [peroxisome] + CoA [peroxisome]. (No3), encoded by ACSL3.
- 0.00023148 prot_Q5FVE4 [extracellular] + pmet_HMR_1290 [peroxisome] → 20-COOH-LTE4 [peroxisome] + ATP [peroxisome] + CoA [peroxisome]. (No4), encoded by ACSBG2.
- 0.00023148 prot_O14975 [extracellular] + pmet_HMR_1290 [peroxisome] → 20-COOH-LTE4 [peroxisome] + ATP [peroxisome] + CoA [peroxisome]. (No5), encoded by SLC27A2.
- 0.00023148 prot_P33121 [extracellular] + pmet_HMR_1290 [peroxisome] → 20-COOH-LTE4 [peroxisome] + ATP [peroxisome] + CoA [peroxisome]. (No6), encoded by ACSL1.
- 0.00023148 prot_Q9UKU0 [extracellular] + pmet_HMR_1290 [peroxisome] → 20-COOH-LTE4 [peroxisome] + ATP [peroxisome] + CoA [peroxisome]. (No7), encoded by ACSL6.
- 0.00023148 prot_Q9ULC5 [extracellular] + pmet_HMR_1290 [peroxisome] → 20-COOH-LTE4 [peroxisome] + ATP [peroxisome] + CoA [peroxisome]. (No8), encoded by ACSL5.
- 0.00023148 prot_A0A087WXM9 [extracellular] + pmet_HMR_1290 [peroxisome] → 20-COOH-LTE4 [peroxisome] + ATP [peroxisome] + CoA [peroxisome]. (No9), encoded by MEIKIN.
- 20-COOH-LTE4-CoA + O2 → pmet_HMR_1291 in the peroxisome. (arm), encoded by ACOX3 or ACOX1.
- 12.8601 prot_O15254 [extracellular] + pmet_HMR_1291 [peroxisome] → (18E)-20-oxo-20-CoA-LTE4 [peroxisome] + H2O2 [peroxisome]. (No1), encoded by ACOX3.
- (18E)-20-oxo-20-CoA-LTE4 + H2O → pmet_HMR_1292 in the peroxisome. (arm), encoded by HADHA or EHHADH or ECI1 or ECI2.
- 2.3837e-06 prot_P40939 [extracellular] + pmet_HMR_1292 [peroxisome] → 18(R)-hydroxy-20-oxo-20-CoA-LTE4 [peroxisome]. (No1), encoded by HADHA.
- 18(R)-hydroxy-20-oxo-20-CoA-LTE4 + NAD+ → pmet_HMR_1293 in the peroxisome. (arm), encoded by ACAA1 or EHHADH or HSD17B4.
- 1.8769e-05 prot_P09110 [extracellular] + pmet_HMR_1293 [peroxisome] → 20-COOH-18-oxo-LTE4-CoA [peroxisome] + H+ [peroxisome] + NADH [peroxisome]. (No1), encoded by ACAA1.
- 20-COOH-18-oxo-LTE4-CoA + CoA → pmet_HMR_1294 in the peroxisome. (arm), encoded by ACAA1 or MYO5B.
- 1.8769e-05 prot_P09110 [extracellular] + pmet_HMR_1294 [peroxisome] → acetyl-CoA [peroxisome] + omega-COOH-dinor-LTE4-CoA [peroxisome]. (No1), encoded by ACAA1.
- O2 + omega-COOH-dinor-LTE4-CoA → pmet_HMR_1296 in the peroxisome. (arm), encoded by ACOX3 or ACOX1.
- 12.8601 prot_O15254 [extracellular] + pmet_HMR_1296 [peroxisome] → 18-COOH-(16E)-dinor-LTE5-CoA [peroxisome] + 7 H+ [peroxisome]. (No1), encoded by ACOX3.
- 18-COOH-(16E)-dinor-LTE5-CoA + H+ + NADPH → pmet_HMR_1297_REV in the peroxisome. (reversible) (arm), encoded by DECR1 or DECR2.
- 2.924e-05 prot_Q16698 [extracellular] + pmet_HMR_1297_REV [peroxisome] → 18-COOH-(15E)-dinor-LTE4-CoA [peroxisome] + NADP+ [peroxisome]. (reversible) (No1), encoded by DECR1.
- 18-COOH-(15E)-dinor-LTE4-CoA + NADP+ → pmet_HMR_1297 in the peroxisome. (arm), encoded by DECR1 or DECR2.
- 6.4094e-05 prot_Q16698 [extracellular] + pmet_HMR_1297 [peroxisome] → 18-COOH-(16E)-dinor-LTE5-CoA [peroxisome] + H+ [peroxisome] + NADPH [peroxisome]. (No1), encoded by DECR1.
- 6.4094e-05 prot_Q9NUI1 [extracellular] + pmet_HMR_1297 [peroxisome] → 18-COOH-(16E)-dinor-LTE5-CoA [peroxisome] + H+ [peroxisome] + NADPH [peroxisome]. (No2), encoded by DECR2.
- 18-COOH-(15E)-dinor-LTE4-CoA → pmet_HMR_1298_REV in the peroxisome. (reversible) (arm), encoded by HADHA or EHHADH or ECI1 or ECI2.
- 2.3837e-06 prot_P40939 [extracellular] + pmet_HMR_1298_REV [peroxisome] → 16e-18-oxo-18-CoA-dinor-LTE4 [peroxisome]. (reversible) (No1), encoded by HADHA.
- 16e-18-oxo-18-CoA-dinor-LTE4 → pmet_HMR_1298 in the peroxisome. (arm), encoded by HADHA or EHHADH or ECI1 or ECI2.
- 2.3837e-06 prot_P40939 [extracellular] + pmet_HMR_1298 [peroxisome] → 18-COOH-(15E)-dinor-LTE4-CoA [peroxisome]. (No1), encoded by HADHA.
- 1.5288e-07 prot_Q08426 [extracellular] + pmet_HMR_1298 [peroxisome] → 18-COOH-(15E)-dinor-LTE4-CoA [peroxisome]. (No2), encoded by EHHADH.
- 1.0175e-05 prot_P42126 [extracellular] + pmet_HMR_1298 [peroxisome] → 18-COOH-(15E)-dinor-LTE4-CoA [peroxisome]. (No3), encoded by ECI1.
- 1.0175e-05 prot_O75521 [extracellular] + pmet_HMR_1298 [peroxisome] → 18-COOH-(15E)-dinor-LTE4-CoA [peroxisome]. (No4), encoded by ECI2.
- 16e-18-oxo-18-CoA-dinor-LTE4 + H2O → pmet_HMR_1299 in the peroxisome. (arm), encoded by HADHA or EHHADH or ECI1 or ECI2.
- 2.3837e-06 prot_P40939 [extracellular] + pmet_HMR_1299 [peroxisome] → 16(S)-hydroxy-18-oxo-18-CoA-LTE4 [peroxisome]. (No1), encoded by HADHA.
- 16(S)-hydroxy-18-oxo-18-CoA-LTE4 + NAD+ → pmet_HMR_1300 in the peroxisome. (arm), encoded by ACAA1 or EHHADH or HSD17B4.
- 1.8769e-05 prot_P09110 [extracellular] + pmet_HMR_1300 [peroxisome] → 16,18-oxo-18-CoA-dinor-LTE4 [peroxisome] + H+ [peroxisome] + NADH [peroxisome]. (No1), encoded by ACAA1.
- 1.5288e-07 prot_Q08426 [extracellular] + pmet_HMR_1300 [peroxisome] → 16,18-oxo-18-CoA-dinor-LTE4 [peroxisome] + H+ [peroxisome] + NADH [peroxisome]. (No2), encoded by EHHADH.
- 1.4172e-06 prot_P51659 [extracellular] + pmet_HMR_1300 [peroxisome] → 16,18-oxo-18-CoA-dinor-LTE4 [peroxisome] + H+ [peroxisome] + NADH [peroxisome]. (No3), encoded by HSD17B4.
- 1.5288e-07 prot_Q08426 [extracellular] + pmet_HMR_1299 [peroxisome] → 16(S)-hydroxy-18-oxo-18-CoA-LTE4 [peroxisome]. (No2), encoded by EHHADH.
- 1.0175e-05 prot_P42126 [extracellular] + pmet_HMR_1299 [peroxisome] → 16(S)-hydroxy-18-oxo-18-CoA-LTE4 [peroxisome]. (No3), encoded by ECI1.
- 1.0175e-05 prot_O75521 [extracellular] + pmet_HMR_1299 [peroxisome] → 16(S)-hydroxy-18-oxo-18-CoA-LTE4 [peroxisome]. (No4), encoded by ECI2.
- 16e-18-oxo-18-CoA-dinor-LTE4 + CoA → pmet_HMR_1301 in the peroxisome. (arm), encoded by ACAA1 or MYO5B.
- 1.8769e-05 prot_P09110 [extracellular] + pmet_HMR_1301 [peroxisome] → acetyl-CoA [peroxisome] + 5 H+ [peroxisome] + omega-COOH-tetranor-LTE3-CoA [peroxisome]. (No1), encoded by ACAA1.
- 5 H+ + O2 + omega-COOH-tetranor-LTE3-CoA → pmet_HMR_1303 in the peroxisome. (arm), encoded by ACOX3 or ACOX1.
- 12.8601 prot_O15254 [extracellular] + pmet_HMR_1303 [peroxisome] → (13E)-tetranor-16-oxo-16-CoA-LTE4 [peroxisome] + H2O2 [peroxisome]. (No1), encoded by ACOX3.
- (13E)-tetranor-16-oxo-16-CoA-LTE4 + H2O → pmet_HMR_1304 in the peroxisome. (arm), encoded by ACOT7 or ACOT2 or BAAT or ACOT4 or ACOT1 or ACOT6.
- 8.4175e-07 prot_O00154 [extracellular] + pmet_HMR_1304 [peroxisome] → (13E)-tetranor-16-carboxy-LTE4 [peroxisome] + CoA [peroxisome] + H+ [peroxisome]. (No1), encoded by ACOT7.
- 8.4175e-07 prot_P49753 [extracellular] + pmet_HMR_1304 [peroxisome] → (13E)-tetranor-16-carboxy-LTE4 [peroxisome] + CoA [peroxisome] + H+ [peroxisome]. (No2), encoded by ACOT2.
- 8.4175e-07 prot_Q14032 [extracellular] + pmet_HMR_1304 [peroxisome] → (13E)-tetranor-16-carboxy-LTE4 [peroxisome] + CoA [peroxisome] + H+ [peroxisome]. (No3), encoded by BAAT.
- 8.4175e-07 prot_Q8N9L9 [extracellular] + pmet_HMR_1304 [peroxisome] → (13E)-tetranor-16-carboxy-LTE4 [peroxisome] + CoA [peroxisome] + H+ [peroxisome]. (No4), encoded by ACOT4.
- 8.4175e-07 prot_Q86TX2 [extracellular] + pmet_HMR_1304 [peroxisome] → (13E)-tetranor-16-carboxy-LTE4 [peroxisome] + CoA [peroxisome] + H+ [peroxisome]. (No5), encoded by ACOT1.
- 1.5964e-07 prot_Q3I5F7 [extracellular] + pmet_HMR_1304 [peroxisome] → (13E)-tetranor-16-carboxy-LTE4 [peroxisome] + CoA [peroxisome] + H+ [peroxisome]. (No6), encoded by ACOT6.
- 12.8601 prot_Q15067 [extracellular] + pmet_HMR_1303 [peroxisome] → (13E)-tetranor-16-oxo-16-CoA-LTE4 [peroxisome] + H2O2 [peroxisome]. (No2), encoded by ACOX1.
- 1.8769e-05 prot_Q9ULV0 [extracellular] + pmet_HMR_1301 [peroxisome] → acetyl-CoA [peroxisome] + 5 H+ [peroxisome] + omega-COOH-tetranor-LTE3-CoA [peroxisome]. (No2), encoded by MYO5B.
- 1.5288e-07 prot_Q08426 [extracellular] + pmet_HMR_1298_REV [peroxisome] → 16e-18-oxo-18-CoA-dinor-LTE4 [peroxisome]. (reversible) (No2), encoded by EHHADH.
- 1.0175e-05 prot_P42126 [extracellular] + pmet_HMR_1298_REV [peroxisome] → 16e-18-oxo-18-CoA-dinor-LTE4 [peroxisome]. (reversible) (No3), encoded by ECI1.
- 1.0175e-05 prot_O75521 [extracellular] + pmet_HMR_1298_REV [peroxisome] → 16e-18-oxo-18-CoA-dinor-LTE4 [peroxisome]. (reversible) (No4), encoded by ECI2.
- 2.924e-05 prot_Q9NUI1 [extracellular] + pmet_HMR_1297_REV [peroxisome] → 18-COOH-(15E)-dinor-LTE4-CoA [peroxisome] + NADP+ [peroxisome]. (reversible) (No2), encoded by DECR2.
- 12.8601 prot_Q15067 [extracellular] + pmet_HMR_1296 [peroxisome] → 18-COOH-(16E)-dinor-LTE5-CoA [peroxisome] + 7 H+ [peroxisome]. (No2), encoded by ACOX1.
- H2O + omega-COOH-dinor-LTE4-CoA → pmet_HMR_1295_REV in the peroxisome. (reversible) (arm), encoded by ACOT7 or ACOT2 or BAAT or ACOT4 or ACOT1 or ACOT6.
- 8.4175e-07 prot_O00154 [extracellular] + pmet_HMR_1295_REV [peroxisome] → 18-COOH-LTE4 [peroxisome] + CoA [peroxisome] + H+ [peroxisome]. (reversible) (No1), encoded by ACOT7.
- 18-COOH-LTE4 + CoA + H+ → pmet_HMR_1295 in the peroxisome. (arm), encoded by ACOT7 or ACOT2 or BAAT or ACOT4 or ACOT1 or ACOT6.
- 8.4175e-07 prot_O00154 [extracellular] + pmet_HMR_1295 [peroxisome] → H2O [peroxisome] + omega-COOH-dinor-LTE4-CoA [peroxisome]. (No1), encoded by ACOT7.
- 8.4175e-07 prot_P49753 [extracellular] + pmet_HMR_1295 [peroxisome] → H2O [peroxisome] + omega-COOH-dinor-LTE4-CoA [peroxisome]. (No2), encoded by ACOT2.
- 8.4175e-07 prot_Q14032 [extracellular] + pmet_HMR_1295 [peroxisome] → H2O [peroxisome] + omega-COOH-dinor-LTE4-CoA [peroxisome]. (No3), encoded by BAAT.
- 8.4175e-07 prot_Q8N9L9 [extracellular] + pmet_HMR_1295 [peroxisome] → H2O [peroxisome] + omega-COOH-dinor-LTE4-CoA [peroxisome]. (No4), encoded by ACOT4.
- 8.4175e-07 prot_Q86TX2 [extracellular] + pmet_HMR_1295 [peroxisome] → H2O [peroxisome] + omega-COOH-dinor-LTE4-CoA [peroxisome]. (No5), encoded by ACOT1.
- 1.5964e-07 prot_Q3I5F7 [extracellular] + pmet_HMR_1295 [peroxisome] → H2O [peroxisome] + omega-COOH-dinor-LTE4-CoA [peroxisome]. (No6), encoded by ACOT6.
- 8.4175e-07 prot_P49753 [extracellular] + pmet_HMR_1295_REV [peroxisome] → 18-COOH-LTE4 [peroxisome] + CoA [peroxisome] + H+ [peroxisome]. (reversible) (No2), encoded by ACOT2.
- 8.4175e-07 prot_Q14032 [extracellular] + pmet_HMR_1295_REV [peroxisome] → 18-COOH-LTE4 [peroxisome] + CoA [peroxisome] + H+ [peroxisome]. (reversible) (No3), encoded by BAAT.
- 8.4175e-07 prot_Q8N9L9 [extracellular] + pmet_HMR_1295_REV [peroxisome] → 18-COOH-LTE4 [peroxisome] + CoA [peroxisome] + H+ [peroxisome]. (reversible) (No4), encoded by ACOT4.
- 8.4175e-07 prot_Q86TX2 [extracellular] + pmet_HMR_1295_REV [peroxisome] → 18-COOH-LTE4 [peroxisome] + CoA [peroxisome] + H+ [peroxisome]. (reversible) (No5), encoded by ACOT1.
- 1.5964e-07 prot_Q3I5F7 [extracellular] + pmet_HMR_1295_REV [peroxisome] → 18-COOH-LTE4 [peroxisome] + CoA [peroxisome] + H+ [peroxisome]. (reversible) (No6), encoded by ACOT6.
- 1.8769e-05 prot_Q9ULV0 [extracellular] + pmet_HMR_1294 [peroxisome] → acetyl-CoA [peroxisome] + omega-COOH-dinor-LTE4-CoA [peroxisome]. (No2), encoded by MYO5B.
- 1.5288e-07 prot_Q08426 [extracellular] + pmet_HMR_1293 [peroxisome] → 20-COOH-18-oxo-LTE4-CoA [peroxisome] + H+ [peroxisome] + NADH [peroxisome]. (No2), encoded by EHHADH.
- 1.4172e-06 prot_P51659 [extracellular] + pmet_HMR_1293 [peroxisome] → 20-COOH-18-oxo-LTE4-CoA [peroxisome] + H+ [peroxisome] + NADH [peroxisome]. (No3), encoded by HSD17B4.
- 1.5288e-07 prot_Q08426 [extracellular] + pmet_HMR_1292 [peroxisome] → 18(R)-hydroxy-20-oxo-20-CoA-LTE4 [peroxisome]. (No2), encoded by EHHADH.
- 1.0175e-05 prot_P42126 [extracellular] + pmet_HMR_1292 [peroxisome] → 18(R)-hydroxy-20-oxo-20-CoA-LTE4 [peroxisome]. (No3), encoded by ECI1.
- 1.0175e-05 prot_O75521 [extracellular] + pmet_HMR_1292 [peroxisome] → 18(R)-hydroxy-20-oxo-20-CoA-LTE4 [peroxisome]. (No4), encoded by ECI2.
- 12.8601 prot_Q15067 [extracellular] + pmet_HMR_1291 [peroxisome] → (18E)-20-oxo-20-CoA-LTE4 [peroxisome] + H2O2 [peroxisome]. (No2), encoded by ACOX1.
- 0.0095785 prot_Q96GR2 [extracellular] + pmet_HMR_1290_REV [peroxisome] → 20-COOH-LTE4-CoA [peroxisome] + AMP [peroxisome] + PPi [peroxisome]. (reversible) (No2), encoded by ACSBG1.
- 0.0095785 prot_O95573 [extracellular] + pmet_HMR_1290_REV [peroxisome] → 20-COOH-LTE4-CoA [peroxisome] + AMP [peroxisome] + PPi [peroxisome]. (reversible) (No3), encoded by ACSL3.
- 0.0095785 prot_Q5FVE4 [extracellular] + pmet_HMR_1290_REV [peroxisome] → 20-COOH-LTE4-CoA [peroxisome] + AMP [peroxisome] + PPi [peroxisome]. (reversible) (No4), encoded by ACSBG2.
- 0.0095785 prot_O14975 [extracellular] + pmet_HMR_1290_REV [peroxisome] → 20-COOH-LTE4-CoA [peroxisome] + AMP [peroxisome] + PPi [peroxisome]. (reversible) (No5), encoded by SLC27A2.
- 0.0095785 prot_P33121 [extracellular] + pmet_HMR_1290_REV [peroxisome] → 20-COOH-LTE4-CoA [peroxisome] + AMP [peroxisome] + PPi [peroxisome]. (reversible) (No6), encoded by ACSL1.
- 0.0095785 prot_Q9UKU0 [extracellular] + pmet_HMR_1290_REV [peroxisome] → 20-COOH-LTE4-CoA [peroxisome] + AMP [peroxisome] + PPi [peroxisome]. (reversible) (No7), encoded by ACSL6.
- 0.0095785 prot_Q9ULC5 [extracellular] + pmet_HMR_1290_REV [peroxisome] → 20-COOH-LTE4-CoA [peroxisome] + AMP [peroxisome] + PPi [peroxisome]. (reversible) (No8), encoded by ACSL5.
- 0.0095785 prot_A0A087WXM9 [extracellular] + pmet_HMR_1290_REV [peroxisome] → 20-COOH-LTE4-CoA [peroxisome] + AMP [peroxisome] + PPi [peroxisome]. (reversible) (No9), encoded by MEIKIN.
- 7.9365e-05 prot_P05091 [extracellular] + pmet_HMR_1289 [peroxisome] → 20-COOH-LTE4 [peroxisome] + 2 H+ [peroxisome] + NADH [peroxisome]. (No2), encoded by ALDH2.
- 7.9365e-05 prot_P30837 [extracellular] + pmet_HMR_1289 [peroxisome] → 20-COOH-LTE4 [peroxisome] + 2 H+ [peroxisome] + NADH [peroxisome]. (No3), encoded by ALDH1B1.
- 7.9365e-05 prot_P49189 [extracellular] + pmet_HMR_1289 [peroxisome] → 20-COOH-LTE4 [peroxisome] + 2 H+ [peroxisome] + NADH [peroxisome]. (No4), encoded by ALDH9A1.
- 7.9365e-05 prot_P49419 [extracellular] + pmet_HMR_1289 [peroxisome] → 20-COOH-LTE4 [peroxisome] + 2 H+ [peroxisome] + NADH [peroxisome]. (No5), encoded by ALDH7A1.
- 0.00038742 prot_P28332 [extracellular] + pmet_HMR_1288 [peroxisome] → 20-oxo-LTE4 [peroxisome] + H+ [peroxisome] + NADH [peroxisome]. (No2), encoded by ADH6.
- 0.00038742 prot_P07327 [extracellular] + pmet_HMR_1288 [peroxisome] → 20-oxo-LTE4 [peroxisome] + H+ [peroxisome] + NADH [peroxisome]. (No3), encoded by ADH1A.
- 0.00038742 prot_P40394 [extracellular] + pmet_HMR_1288 [peroxisome] → 20-oxo-LTE4 [peroxisome] + H+ [peroxisome] + NADH [peroxisome]. (No4), encoded by ADH7.
- 0.00038742 prot_P00325 [extracellular] + pmet_HMR_1288 [peroxisome] → 20-oxo-LTE4 [peroxisome] + H+ [peroxisome] + NADH [peroxisome]. (No5), encoded by ADH1B.
- 1.5288e-07 prot_P11766 [extracellular] + pmet_HMR_1288 [peroxisome] → 20-oxo-LTE4 [peroxisome] + H+ [peroxisome] + NADH [peroxisome]. (No6), encoded by ADH5.
- 0.00038742 prot_P08319 [extracellular] + pmet_HMR_1288 [peroxisome] → 20-oxo-LTE4 [peroxisome] + H+ [peroxisome] + NADH [peroxisome]. (No7), encoded by ADH4.
- 0.00038742 prot_P00326 [extracellular] + pmet_HMR_1288 [peroxisome] → 20-oxo-LTE4 [peroxisome] + H+ [peroxisome] + NADH [peroxisome]. (No8), encoded by ADH1C.
- H+ + leukotriene C4 → pmet_HMR_1084 in the extracellular. (arm), encoded by GGT5 or GGT1 or GGT7 or ENSG00000133475 or GGTLC1 or GGT6.
- 2.4155e-07 prot_P36269 + pmet_HMR_1084 → 5-L-gamma-glutamyl + LTD4 in the extracellular. (No1), encoded by GGT5.
- H2O + LTD4 → pmet_HMR_1085 in the extracellular. (arm), encoded by DPEP1 or DPEP3 or DPEP2.
- pmet_HMR_1085 + 1.9841e-07 prot_P16444 → glycine + leukotriene E4 in the extracellular. (No1), encoded by DPEP1.
- pmet_HMR_1085 + 1.9841e-07 prot_Q9H4B8 → glycine + leukotriene E4 in the extracellular. (No2), encoded by DPEP3.
- pmet_HMR_1085 + 1.9841e-07 prot_Q9H4A9 → glycine + leukotriene E4 in the extracellular. (No3), encoded by DPEP2.
- 2.4155e-07 prot_P19440 + pmet_HMR_1084 → 5-L-gamma-glutamyl + LTD4 in the extracellular. (No2), encoded by GGT1.
- 2.4155e-07 prot_Q9UJ14 + pmet_HMR_1084 → 5-L-gamma-glutamyl + LTD4 in the extracellular. (No3), encoded by GGT7.
- 2.4155e-07 prot_P36268 + pmet_HMR_1084 → 5-L-gamma-glutamyl + LTD4 in the extracellular. (No4), encoded by ENSG00000133475.
- 2.4155e-07 prot_Q9BX51 + pmet_HMR_1084 → 5-L-gamma-glutamyl + LTD4 in the extracellular. (No5), encoded by GGTLC1.
- 2.4155e-07 prot_Q6P531 + pmet_HMR_1084 → 5-L-gamma-glutamyl + LTD4 in the extracellular. (No6), encoded by GGT6.
- H+ + leukotriene A4 + NADPH + O2 → pmet_HMR_1096 in the nucleus. (arm), encoded by ALOX5 or ALOX12.
- 0.034722 prot_P09917 [extracellular] + pmet_HMR_1096 [nucleus] → 5,6-epoxytetraene [nucleus] + H2O [nucleus] + NADP+ [nucleus]. (No1), encoded by ALOX5.
- 2.1204e-05 prot_P18054 [extracellular] + pmet_HMR_1096 [nucleus] → 5,6-epoxytetraene [nucleus] + H2O [nucleus] + NADP+ [nucleus]. (No2), encoded by ALOX12.
- leukotriene B4 + NAD+ → pmet_HMR_1101 in the mitochondria. (arm), encoded by DHRS4 or CBR1 or CBR3.
- 1.1292e-06 prot_Q9BTZ2 [extracellular] + pmet_HMR_1101 [mitochondria] → 12-keto-LTB4 [mitochondria] + H+ [mitochondria] + NADH [mitochondria]. (No1), encoded by DHRS4.
- 12-keto-LTB4 + GSH → pmet_HMR_1120 in the mitochondria. (arm), encoded by MGST1 or GSTO2 or GSTP1 or MGST2 or GSTT2 or GSTZ1 or GSTT2B or GSTM1 or GSTM5 or GSTM3 or MGST3 or PTGES or GSTO1 or HPGDS or GSTM4 or GSTA4 or GSTA3 or GSTA5 or GSTK1 or GSTM2 or GSTA1 or GSTA2.
- 2.0276e-07 prot_P10620 [extracellular] + pmet_HMR_1120 [mitochondria] → 12-oxo-c-LTB3 [mitochondria]. (No1), encoded by MGST1.
- 12-oxo-c-LTB3 → pmet_HMR_1120_REV in the mitochondria. (reversible) (arm), encoded by MGST1 or GSTO2 or GSTP1 or MGST2 or GSTT2 or GSTZ1 or GSTT2B or GSTM1 or GSTM5 or GSTM3 or MGST3 or PTGES or GSTO1 or HPGDS or GSTM4 or GSTA4 or GSTA3 or GSTA5 or GSTK1 or GSTM2 or GSTA1 or GSTA2.
- 2.8935e-08 prot_P10620 [extracellular] + pmet_HMR_1120_REV [mitochondria] → 12-keto-LTB4 [mitochondria] + GSH [mitochondria]. (reversible) (No1), encoded by MGST1.
- 12-keto-LTB4 + H+ + NADH → pmet_HMR_1229 in the mitochondria. (arm), encoded by PTGR1 or HSD17B12 or TECRL.
- 3.7037e-06 prot_Q14914 [extracellular] + pmet_HMR_1229 [mitochondria] → 10,11-dihydro-12-oxo-LTB4 [mitochondria] + NAD+ [mitochondria]. (No1), encoded by PTGR1.
- 10,11-dihydro-12-oxo-LTB4 + H+ + NADPH → pmet_HMR_1232 in the mitochondria. (arm), encoded by DHRS4 or CBR1 or CBR3.
- 1.5518e-06 prot_Q9BTZ2 [extracellular] + pmet_HMR_1232 [mitochondria] → 10,11-dihydro-LTB4 [mitochondria] + NADP+ [mitochondria]. (No1), encoded by DHRS4.
- 10,11-dihydro-LTB4 + ATP + CoA → pmet_HMR_1264_REV in the mitochondria. (reversible) (arm), encoded by ACSL4 or ACSBG1 or ACSL3 or ACSBG2 or SLC27A2 or ACSL1 or ACSL6 or ACSL5 or MEIKIN.
- 0.0095785 prot_O60488 [extracellular] + pmet_HMR_1264_REV [mitochondria] → 10,11-dihydro-LTB4-CoA [mitochondria] + AMP [mitochondria] + PPi [mitochondria]. (reversible) (No1), encoded by ACSL4.
- 10,11-dihydro-LTB4-CoA + AMP + PPi → pmet_HMR_1264 in the mitochondria. (arm), encoded by ACSL4 or ACSBG1 or ACSL3 or ACSBG2 or SLC27A2 or ACSL1 or ACSL6 or ACSL5 or MEIKIN.
- 0.00023148 prot_O60488 [extracellular] + pmet_HMR_1264 [mitochondria] → 10,11-dihydro-LTB4 [mitochondria] + ATP [mitochondria] + CoA [mitochondria]. (No1), encoded by ACSL4.
- 0.00023148 prot_Q96GR2 [extracellular] + pmet_HMR_1264 [mitochondria] → 10,11-dihydro-LTB4 [mitochondria] + ATP [mitochondria] + CoA [mitochondria]. (No2), encoded by ACSBG1.
- 0.00023148 prot_O95573 [extracellular] + pmet_HMR_1264 [mitochondria] → 10,11-dihydro-LTB4 [mitochondria] + ATP [mitochondria] + CoA [mitochondria]. (No3), encoded by ACSL3.
- 0.00023148 prot_Q5FVE4 [extracellular] + pmet_HMR_1264 [mitochondria] → 10,11-dihydro-LTB4 [mitochondria] + ATP [mitochondria] + CoA [mitochondria]. (No4), encoded by ACSBG2.
- 0.00023148 prot_O14975 [extracellular] + pmet_HMR_1264 [mitochondria] → 10,11-dihydro-LTB4 [mitochondria] + ATP [mitochondria] + CoA [mitochondria]. (No5), encoded by SLC27A2.
- 0.00023148 prot_P33121 [extracellular] + pmet_HMR_1264 [mitochondria] → 10,11-dihydro-LTB4 [mitochondria] + ATP [mitochondria] + CoA [mitochondria]. (No6), encoded by ACSL1.
- 0.00023148 prot_Q9UKU0 [extracellular] + pmet_HMR_1264 [mitochondria] → 10,11-dihydro-LTB4 [mitochondria] + ATP [mitochondria] + CoA [mitochondria]. (No7), encoded by ACSL6.
- 0.00023148 prot_Q9ULC5 [extracellular] + pmet_HMR_1264 [mitochondria] → 10,11-dihydro-LTB4 [mitochondria] + ATP [mitochondria] + CoA [mitochondria]. (No8), encoded by ACSL5.
- 0.00023148 prot_A0A087WXM9 [extracellular] + pmet_HMR_1264 [mitochondria] → 10,11-dihydro-LTB4 [mitochondria] + ATP [mitochondria] + CoA [mitochondria]. (No9), encoded by MEIKIN.
- 10,11-dihydro-LTB4-CoA + O2 → pmet_HMR_1270 in the mitochondria. (arm), encoded by ACOX3 or ACOX1.
- 12.8601 prot_O15254 [extracellular] + pmet_HMR_1270 [mitochondria] → 5(S),12(R)-dihydroxy-eicosa-2,8-trans-6,14-cis-tetraenoyl-CoA [mitochondria] + H2O2 [mitochondria]. (No1), encoded by ACOX3.
- 5(S),12(R)-dihydroxy-eicosa-2,8-trans-6,14-cis-tetraenoyl-CoA + H2O → pmet_HMR_1272 in the mitochondria. (arm), encoded by HADHA or EHHADH or ECHS1.
- 2.3837e-06 prot_P40939 [extracellular] + pmet_HMR_1272 [mitochondria] → 3(S),5(S),12(R)-trihydroxy-eicosa-8-trans-6,14-cis-trienoyl-CoA [mitochondria]. (No1), encoded by HADHA.
- 3(S),5(S),12(R)-trihydroxy-eicosa-8-trans-6,14-cis-trienoyl-CoA + NAD+ → pmet_HMR_1274 in the mitochondria. (arm), encoded by HSD17B10 or HADHA or HADH.
- 1.5288e-07 prot_Q99714 [extracellular] + pmet_HMR_1274 [mitochondria] → 3-oxo-5(S),12(R)-dihydroxy-eicosa-8-trans-6,14-cis-trienoyl-CoA [mitochondria] + H+ [mitochondria] + NADH [mitochondria]. (No1), encoded by HSD17B10.
- 3-oxo-5(S),12(R)-dihydroxy-eicosa-8-trans-6,14-cis-trienoyl-CoA + CoA → pmet_HMR_1276 in the mitochondria. (arm), encoded by HADHA or HADHB or ACAA2.
- 2.3837e-06 prot_P40939 [extracellular] + pmet_HMR_1276 [mitochondria] → 3(S),10(R)-OH-octadeca-6-trans-4,12-cis-trienoyl-CoA [mitochondria] + acetyl-CoA [mitochondria]. (No1), encoded by HADHA.
- 3(S),10(R)-OH-octadeca-6-trans-4,12-cis-trienoyl-CoA + H2O → pmet_HMR_1278 in the mitochondria. (arm), encoded by ACOT7 or ACOT2 or BAAT or ACOT4 or ACOT1 or ACOT6.
- 8.4175e-07 prot_O00154 [extracellular] + pmet_HMR_1278 [mitochondria] → 3(S),10(R)-OH-octadeca-6-trans-4,12-cis-trienoate [mitochondria] + CoA [mitochondria] + H+ [mitochondria]. (No1), encoded by ACOT7.
- 8.4175e-07 prot_P49753 [extracellular] + pmet_HMR_1278 [mitochondria] → 3(S),10(R)-OH-octadeca-6-trans-4,12-cis-trienoate [mitochondria] + CoA [mitochondria] + H+ [mitochondria]. (No2), encoded by ACOT2.
- 8.4175e-07 prot_Q14032 [extracellular] + pmet_HMR_1278 [mitochondria] → 3(S),10(R)-OH-octadeca-6-trans-4,12-cis-trienoate [mitochondria] + CoA [mitochondria] + H+ [mitochondria]. (No3), encoded by BAAT.
- 8.4175e-07 prot_Q8N9L9 [extracellular] + pmet_HMR_1278 [mitochondria] → 3(S),10(R)-OH-octadeca-6-trans-4,12-cis-trienoate [mitochondria] + CoA [mitochondria] + H+ [mitochondria]. (No4), encoded by ACOT4.
- 8.4175e-07 prot_Q86TX2 [extracellular] + pmet_HMR_1278 [mitochondria] → 3(S),10(R)-OH-octadeca-6-trans-4,12-cis-trienoate [mitochondria] + CoA [mitochondria] + H+ [mitochondria]. (No5), encoded by ACOT1.
- 1.5964e-07 prot_Q3I5F7 [extracellular] + pmet_HMR_1278 [mitochondria] → 3(S),10(R)-OH-octadeca-6-trans-4,12-cis-trienoate [mitochondria] + CoA [mitochondria] + H+ [mitochondria]. (No6), encoded by ACOT6.
- 1.8769e-05 prot_P55084 [extracellular] + pmet_HMR_1276 [mitochondria] → 3(S),10(R)-OH-octadeca-6-trans-4,12-cis-trienoyl-CoA [mitochondria] + acetyl-CoA [mitochondria]. (No2), encoded by HADHB.
- 1.8769e-05 prot_P42765 [extracellular] + pmet_HMR_1276 [mitochondria] → 3(S),10(R)-OH-octadeca-6-trans-4,12-cis-trienoyl-CoA [mitochondria] + acetyl-CoA [mitochondria]. (No3), encoded by ACAA2.
- 2.3837e-06 prot_P40939 [extracellular] + pmet_HMR_1274 [mitochondria] → 3-oxo-5(S),12(R)-dihydroxy-eicosa-8-trans-6,14-cis-trienoyl-CoA [mitochondria] + H+ [mitochondria] + NADH [mitochondria]. (No2), encoded by HADHA.
- 1.5288e-07 prot_Q16836 [extracellular] + pmet_HMR_1274 [mitochondria] → 3-oxo-5(S),12(R)-dihydroxy-eicosa-8-trans-6,14-cis-trienoyl-CoA [mitochondria] + H+ [mitochondria] + NADH [mitochondria]. (No3), encoded by HADH.
- 1.5288e-07 prot_Q08426 [extracellular] + pmet_HMR_1272 [mitochondria] → 3(S),5(S),12(R)-trihydroxy-eicosa-8-trans-6,14-cis-trienoyl-CoA [mitochondria]. (No2), encoded by EHHADH.
- 4.9017e-08 prot_P30084 [extracellular] + pmet_HMR_1272 [mitochondria] → 3(S),5(S),12(R)-trihydroxy-eicosa-8-trans-6,14-cis-trienoyl-CoA [mitochondria]. (No3), encoded by ECHS1.
- 12.8601 prot_Q15067 [extracellular] + pmet_HMR_1270 [mitochondria] → 5(S),12(R)-dihydroxy-eicosa-2,8-trans-6,14-cis-tetraenoyl-CoA [mitochondria] + H2O2 [mitochondria]. (No2), encoded by ACOX1.
- 0.0095785 prot_Q96GR2 [extracellular] + pmet_HMR_1264_REV [mitochondria] → 10,11-dihydro-LTB4-CoA [mitochondria] + AMP [mitochondria] + PPi [mitochondria]. (reversible) (No2), encoded by ACSBG1.
- 0.0095785 prot_O95573 [extracellular] + pmet_HMR_1264_REV [mitochondria] → 10,11-dihydro-LTB4-CoA [mitochondria] + AMP [mitochondria] + PPi [mitochondria]. (reversible) (No3), encoded by ACSL3.
- 0.0095785 prot_Q5FVE4 [extracellular] + pmet_HMR_1264_REV [mitochondria] → 10,11-dihydro-LTB4-CoA [mitochondria] + AMP [mitochondria] + PPi [mitochondria]. (reversible) (No4), encoded by ACSBG2.
- 0.0095785 prot_O14975 [extracellular] + pmet_HMR_1264_REV [mitochondria] → 10,11-dihydro-LTB4-CoA [mitochondria] + AMP [mitochondria] + PPi [mitochondria]. (reversible) (No5), encoded by SLC27A2.
- 0.0095785 prot_P33121 [extracellular] + pmet_HMR_1264_REV [mitochondria] → 10,11-dihydro-LTB4-CoA [mitochondria] + AMP [mitochondria] + PPi [mitochondria]. (reversible) (No6), encoded by ACSL1.
- 0.0095785 prot_Q9UKU0 [extracellular] + pmet_HMR_1264_REV [mitochondria] → 10,11-dihydro-LTB4-CoA [mitochondria] + AMP [mitochondria] + PPi [mitochondria]. (reversible) (No7), encoded by ACSL6.
- 0.0095785 prot_Q9ULC5 [extracellular] + pmet_HMR_1264_REV [mitochondria] → 10,11-dihydro-LTB4-CoA [mitochondria] + AMP [mitochondria] + PPi [mitochondria]. (reversible) (No8), encoded by ACSL5.
- 0.0095785 prot_A0A087WXM9 [extracellular] + pmet_HMR_1264_REV [mitochondria] → 10,11-dihydro-LTB4-CoA [mitochondria] + AMP [mitochondria] + PPi [mitochondria]. (reversible) (No9), encoded by MEIKIN.
- 1.5518e-06 prot_P16152 [extracellular] + pmet_HMR_1232 [mitochondria] → 10,11-dihydro-LTB4 [mitochondria] + NADP+ [mitochondria]. (No2), encoded by CBR1.
- 1.5518e-06 prot_O75828 [extracellular] + pmet_HMR_1232 [mitochondria] → 10,11-dihydro-LTB4 [mitochondria] + NADP+ [mitochondria]. (No3), encoded by CBR3.
- 10,11-dihydro-12-oxo-LTB4 + H+ + NADPH → pmet_HMR_1281_REV in the mitochondria. (reversible) (arm), encoded by DHRS4 or CBR1 or CBR3.
- 1.5518e-06 prot_Q9BTZ2 [extracellular] + pmet_HMR_1281_REV [mitochondria] → 10,11-dihydro-12-epi-LTB4 [mitochondria] + NADP+ [mitochondria]. (reversible) (No1), encoded by DHRS4.
- 10,11-dihydro-12-epi-LTB4 + NADP+ → pmet_HMR_1281 in the mitochondria. (arm), encoded by DHRS4 or CBR1 or CBR3.
- 1.1431e-06 prot_Q9BTZ2 [extracellular] + pmet_HMR_1281 [mitochondria] → 10,11-dihydro-12-oxo-LTB4 [mitochondria] + H+ [mitochondria] + NADPH [mitochondria]. (No1), encoded by DHRS4.
- 1.1431e-06 prot_P16152 [extracellular] + pmet_HMR_1281 [mitochondria] → 10,11-dihydro-12-oxo-LTB4 [mitochondria] + H+ [mitochondria] + NADPH [mitochondria]. (No2), encoded by CBR1.
- 1.1431e-06 prot_O75828 [extracellular] + pmet_HMR_1281 [mitochondria] → 10,11-dihydro-12-oxo-LTB4 [mitochondria] + H+ [mitochondria] + NADPH [mitochondria]. (No3), encoded by CBR3.
- 1.5518e-06 prot_P16152 [extracellular] + pmet_HMR_1281_REV [mitochondria] → 10,11-dihydro-12-epi-LTB4 [mitochondria] + NADP+ [mitochondria]. (reversible) (No2), encoded by CBR1.
- 1.5518e-06 prot_O75828 [extracellular] + pmet_HMR_1281_REV [mitochondria] → 10,11-dihydro-12-epi-LTB4 [mitochondria] + NADP+ [mitochondria]. (reversible) (No3), encoded by CBR3.
- 4.7893e-05 prot_Q53GQ0 [extracellular] + pmet_HMR_1229 [mitochondria] → 10,11-dihydro-12-oxo-LTB4 [mitochondria] + NAD+ [mitochondria]. (No2), encoded by HSD17B12.
- 4.9603e-05 prot_Q5HYJ1 [extracellular] + pmet_HMR_1229 [mitochondria] → 10,11-dihydro-12-oxo-LTB4 [mitochondria] + NAD+ [mitochondria]. (No3), encoded by TECRL.
- 2.8935e-08 prot_Q9H4Y5 [extracellular] + pmet_HMR_1120_REV [mitochondria] → 12-keto-LTB4 [mitochondria] + GSH [mitochondria]. (reversible) (No2), encoded by GSTO2.
- 2.8935e-08 prot_P09211 [extracellular] + pmet_HMR_1120_REV [mitochondria] → 12-keto-LTB4 [mitochondria] + GSH [mitochondria]. (reversible) (No3), encoded by GSTP1.
- 2.8935e-08 prot_Q99735 [extracellular] + pmet_HMR_1120_REV [mitochondria] → 12-keto-LTB4 [mitochondria] + GSH [mitochondria]. (reversible) (No4), encoded by MGST2.
- 2.8935e-08 prot_O43708 [extracellular] + pmet_HMR_1120_REV [mitochondria] → 12-keto-LTB4 [mitochondria] + GSH [mitochondria]. (reversible) (No5), encoded by GSTZ1.
- 2.8935e-08 prot_P0CG30 [extracellular] + pmet_HMR_1120_REV [mitochondria] → 12-keto-LTB4 [mitochondria] + GSH [mitochondria]. (reversible) (No6), encoded by GSTT2B.
- 2.8935e-08 prot_P09488 [extracellular] + pmet_HMR_1120_REV [mitochondria] → 12-keto-LTB4 [mitochondria] + GSH [mitochondria]. (reversible) (No7), encoded by GSTM1.
- 2.8935e-08 prot_P46439 [extracellular] + pmet_HMR_1120_REV [mitochondria] → 12-keto-LTB4 [mitochondria] + GSH [mitochondria]. (reversible) (No8), encoded by GSTM5.
- 2.8935e-08 prot_P21266 [extracellular] + pmet_HMR_1120_REV [mitochondria] → 12-keto-LTB4 [mitochondria] + GSH [mitochondria]. (reversible) (No9), encoded by GSTM3.
- 2.8935e-08 prot_O14880 [extracellular] + pmet_HMR_1120_REV [mitochondria] → 12-keto-LTB4 [mitochondria] + GSH [mitochondria]. (reversible) (No10), encoded by MGST3.
- 3.7037e-06 prot_O14684 [extracellular] + pmet_HMR_1120_REV [mitochondria] → 12-keto-LTB4 [mitochondria] + GSH [mitochondria]. (reversible) (No11), encoded by PTGES.
- 2.8935e-08 prot_P78417 [extracellular] + pmet_HMR_1120_REV [mitochondria] → 12-keto-LTB4 [mitochondria] + GSH [mitochondria]. (reversible) (No12), encoded by GSTO1.
- 2.8935e-08 prot_O60760 [extracellular] + pmet_HMR_1120_REV [mitochondria] → 12-keto-LTB4 [mitochondria] + GSH [mitochondria]. (reversible) (No13), encoded by HPGDS.
- 2.8935e-08 prot_Q03013 [extracellular] + pmet_HMR_1120_REV [mitochondria] → 12-keto-LTB4 [mitochondria] + GSH [mitochondria]. (reversible) (No14), encoded by GSTM4.
- 2.8935e-08 prot_O15217 [extracellular] + pmet_HMR_1120_REV [mitochondria] → 12-keto-LTB4 [mitochondria] + GSH [mitochondria]. (reversible) (No15), encoded by GSTA4.
- 2.8935e-08 prot_Q16772 [extracellular] + pmet_HMR_1120_REV [mitochondria] → 12-keto-LTB4 [mitochondria] + GSH [mitochondria]. (reversible) (No16), encoded by GSTA3.
- 2.8935e-08 prot_Q7RTV2 [extracellular] + pmet_HMR_1120_REV [mitochondria] → 12-keto-LTB4 [mitochondria] + GSH [mitochondria]. (reversible) (No17), encoded by GSTA5.
- 2.8935e-08 prot_Q9Y2Q3 [extracellular] + pmet_HMR_1120_REV [mitochondria] → 12-keto-LTB4 [mitochondria] + GSH [mitochondria]. (reversible) (No18), encoded by GSTK1.
- 2.8935e-08 prot_P28161 [extracellular] + pmet_HMR_1120_REV [mitochondria] → 12-keto-LTB4 [mitochondria] + GSH [mitochondria]. (reversible) (No19), encoded by GSTM2.
- 2.8935e-08 prot_P08263 [extracellular] + pmet_HMR_1120_REV [mitochondria] → 12-keto-LTB4 [mitochondria] + GSH [mitochondria]. (reversible) (No20), encoded by GSTA1.
- 2.8935e-08 prot_P09210 [extracellular] + pmet_HMR_1120_REV [mitochondria] → 12-keto-LTB4 [mitochondria] + GSH [mitochondria]. (reversible) (No21), encoded by GSTA2.
- 12-oxo-c-LTB3 + H+ + NADPH → pmet_HMR_1124_REV in the mitochondria. (reversible) (arm), encoded by DHRS4 or CBR1 or CBR3.
- 1.5518e-06 prot_Q9BTZ2 [extracellular] + pmet_HMR_1124_REV [mitochondria] → 10,11-dihydro-12R-hydroxy-LTC4 [mitochondria] + NADP+ [mitochondria]. (reversible) (No1), encoded by DHRS4.
- 10,11-dihydro-12R-hydroxy-LTC4 + NADP+ → pmet_HMR_1124 in the mitochondria. (arm), encoded by DHRS4 or CBR1 or CBR3.
- 1.1431e-06 prot_Q9BTZ2 [extracellular] + pmet_HMR_1124 [mitochondria] → 12-oxo-c-LTB3 [mitochondria] + H+ [mitochondria] + NADPH [mitochondria]. (No1), encoded by DHRS4.
- 1.1431e-06 prot_P16152 [extracellular] + pmet_HMR_1124 [mitochondria] → 12-oxo-c-LTB3 [mitochondria] + H+ [mitochondria] + NADPH [mitochondria]. (No2), encoded by CBR1.
- 1.1431e-06 prot_O75828 [extracellular] + pmet_HMR_1124 [mitochondria] → 12-oxo-c-LTB3 [mitochondria] + H+ [mitochondria] + NADPH [mitochondria]. (No3), encoded by CBR3.
- 1.5518e-06 prot_P16152 [extracellular] + pmet_HMR_1124_REV [mitochondria] → 10,11-dihydro-12R-hydroxy-LTC4 [mitochondria] + NADP+ [mitochondria]. (reversible) (No2), encoded by CBR1.
- 1.5518e-06 prot_O75828 [extracellular] + pmet_HMR_1124_REV [mitochondria] → 10,11-dihydro-12R-hydroxy-LTC4 [mitochondria] + NADP+ [mitochondria]. (reversible) (No3), encoded by CBR3.
- 2.0276e-07 prot_Q9H4Y5 [extracellular] + pmet_HMR_1120 [mitochondria] → 12-oxo-c-LTB3 [mitochondria]. (No2), encoded by GSTO2.
- 2.0276e-07 prot_P09211 [extracellular] + pmet_HMR_1120 [mitochondria] → 12-oxo-c-LTB3 [mitochondria]. (No3), encoded by GSTP1.
- 2.0276e-07 prot_Q99735 [extracellular] + pmet_HMR_1120 [mitochondria] → 12-oxo-c-LTB3 [mitochondria]. (No4), encoded by MGST2.
- 2.0276e-07 prot_O43708 [extracellular] + pmet_HMR_1120 [mitochondria] → 12-oxo-c-LTB3 [mitochondria]. (No5), encoded by GSTZ1.

Subsystem: Leukotriene metabolism